# Chlorocyclohexane and chlorobenzene degradation - Escherichia coli O7:K1 IAI39 (ExPEC)
KEGG pathway ect00361
Organism: Escherichia coli O7:K1 IAI39 (ExPEC) (Prokaryotes > Bacteria > Enterobacteria > Escherichia)
The steps and any description are KEGG's general ones. This genome's genes are matched to them by orthology.
Class: Metabolism > Xenobiotics biodegradation and metabolism

Reactions:
  2,5-Dichloro-carboxymethylenebut-2-en-4-olide => 2,5-Dichloro-4-oxohex-2-enedioate. 2,5-Dichloro-carboxymethylenebut-2-en-4-olide + H2O <=> 2,5-Dichloro-4-oxohex-2-enedioate (R06835, EC 3.1.1.45). Catalysed by carboxymethylenebutenolidase: ysgA (ECIAI39_3172).
  cis-2-Chloro-4-carboxymethylenebut-2-en-1,4-olide => 2-Chloromaleylacetate. cis-2-Chloro-4-carboxymethylenebut-2-en-1,4-olide + H2O <=> 2-Chloromaleylacetate (R05511, EC 3.1.1.45). Catalysed by carboxymethylenebutenolidase: ysgA.
  trans-4-Carboxymethylenebut-2-en-4-olide => 2-Maleylacetate. trans-4-Carboxymethylenebut-2-en-4-olide + H2O <=> 2-Maleylacetate (R06838, EC 3.1.1.45). Catalysed by carboxymethylenebutenolidase: ysgA.
  cis-4-Carboxymethylenebut-2-en-4-olide => 2-Maleylacetate. cis-4-Carboxymethylenebut-2-en-4-olide + H2O <=> 2-Maleylacetate (R03893, EC 3.1.1.45). Catalysed by carboxymethylenebutenolidase: ysgA.
  Protoanemonin => cis-Acetylacrylate. Protoanemonin + H2O <=> cis-Acetylacrylate (R05510, EC 3.1.1.45). Catalysed by carboxymethylenebutenolidase: ysgA.
  2,3,5-Trichlorodienelactone => 2,3,5-Trichloromaleylacetate. 2,3,5-Trichlorodienelactone + H2O <=> 2,3,5-Trichloromaleylacetate (R09136, EC 3.1.1.45). Catalysed by carboxymethylenebutenolidase: ysgA.

Compounds on the reference map, across all species:
CO2; Succinate; Catechol; Phenol; Glycolate; Hydroquinone; 2-Hydroxymuconate semialdehyde; Benzene; 4-Chlorophenol; 2-Maleylacetate; 4-Chlorocatechol; Pentachlorophenol; 2,4-Dichlorophenol; Benzene-1,2,4-triol; 3,5-Dichlorocatechol; Tetrachlorohydroquinone; 2-Chloro-cis,cis-muconate; 3-Chloro-cis,cis-muconate; 2,4-Dichlorophenoxyacetate; 2,4-Dichloro-cis,cis-muconate; cis-1,2-Dihydrobenzene-1,2-diol; cis-4-Carboxymethylenebut-2-en-4-olide; 2-Chloro-2,5-dihydro-5-oxofuran-2-acetate; cis-2-Chloro-4-carboxymethylenebut-2-en-1,4-olide; trans-2-Chloro-4-carboxymethylenebut-2-en-1,4-olide; 3-Chlorocatechol; 6-Chlorobenzene-1,2,4-triol; 2-Chloromaleylacetate; 1,2,4-Trichlorobenzene; gamma-Pentachlorocyclohexene; 1,3,4,6-Tetrachloro-1,4-cyclohexadiene; 2,4,5-Trichloro-2,5-cyclohexadiene-1-ol; 2,5-Dichloro-2,5-cyclohexadiene-1,4-diol; 2,5-Dichlorohydroquinone; Chlorohydroquinone; 2,5-Dichlorophenol; cis,cis-4-Hydroxymuconic semialdehyde; Chloroacetic acid; beta-1,2,3,4,5,6-Hexachlorocyclohexane; delta-3,4,5,6-Tetrachlorocyclohexene; Chlorobenzene; Lindane; 4-Chlorophenoxyacetate; 5-Chloro-2-hydroxymuconic semialdehyde; Protoanemonin; cis-Acetylacrylate; 1,4-Dichlorobenzene; 3,6-Dichloro-cis-1,2-dihydroxycyclohexa-3,5-diene; 3,6-Dichlorocatechol; 2,5-Dichloro-cis,cis-muconate; 2,6-Dichlorophenol; 2,6-Dichlorohydroquinone; 2,4,6-Trichlorophenol; 2,3,6-Trichlorohydroquinone; 2,4,5-Trichlorophenoxyacetic acid; 2,4,5-Trichlorophenol; 5-Chloro-1,2,4-trihydroxybenzene; 2-Hydroxy-1,4-benzoquinone; 5,6-Dichloro-1,3-cyclohexadiene; 3,4,6-Trichlorocatechol; 3,4,6-Trichloro-cis-1,2-dihydroxycyclohexa-3,5-diene; 2,3,5-Trichloro-cis,cis-muconate; 2,5-Dichloro-carboxymethylenebut-2-en-4-olide; 2,5-Dichloro-4-oxohex-2-enedioate; 2-Chloro-3-oxoadipate; 3-Chloro-cis-1,2-dihydroxycyclohexa-3,5-diene; trans-4-Carboxymethylenebut-2-en-4-olide; 2,4-Dichloroaniline; 4-Chloroaniline; beta-2,3,4,5,6-Pentachlorocyclohexanol; beta-2,3,5,6-Tetrachloro-1,4-cyclohexanediol; 3-Chloro-2-hydroxymuconic semialdehyde; 1,2,3,4-Tetrachlorobenzene; cis-Chlorobenzene dihydrodiol; Tetrachlorocatechol; Tetrachloro-cis,cis-muconate; 2,3,5-Trichlorodienelactone; 2,3,5-Trichloromaleylacetate; 2,4-Dichloro-3-oxoadipate; Chloranil; 2,6-Dichloro-p-benzoquinone; 2,5-Dichloro-p-benzoquinone; 5-Chloro-2-hydroxy-p-benzoquinone

Related pathways:
  Citrate cycle (TCA cycle); Benzoate degradation; Glyoxylate and dicarboxylate metabolism
